UWOPS05-227.2 (cdanielmachado/yeast_36_strains): Heme Biosynthesis
Organism: Saccharomyces cerevisiae S288C
4 reactions and 2 genes.
The model file names no subsystems; reactions are grouped by the subsystem or pathway that their identifiers have in BiGG, VMH, KEGG or MetaCyc, so a group may be only a fragment of its pathway.

reaction | equation | compartment | EC | gene rule | PMID
5 Aminolevulinate mitochondrial transport | 5-Amino-4-oxopentanoate [cytosol] <=> 5-Amino-4-oxopentanoate [mitochondria] | several | - | - | -
Protoporphyrinogen IX mitochondrial transport | Protoporphyrinogen IX [cytosol] <=> Protoporphyrinogen IX [mitochondria] | several | - | - | -
Protoporphyrinogen oxidase  mitochondrial | 3 O2 + 2 Protoporphyrinogen IX => 6 H2O + 2 Protoporphyrin | mitochondria | 1.3.3.4 | HEM14 [YER014W] | -
Ferrochelatase  mitochondrial | Fe2+ + Protoporphyrin => 2 H+ + Protoheme C34H30FeN4O4 | mitochondria | 4.99.1.1 | HEM15 [YOR176W] | -